One subsystem of KBase model GCF_000803645.1, a genome-scale metabolic model of Sphingopyxis fribergensis: 5 reactions and 9 genes.
The model file names no subsystems; reactions are grouped by the subsystem or pathway that their identifiers have in BiGG, VMH, KEGG or MetaCyc, so a group may be only a fragment of its pathway.

1. maltose glucohydrolase, EC 3.2.1.20
   H2O + Maltose => 2 D-Glucose  (cytosol)
   Genes: SKP52_RS12705 and SKP52_RS12700 and SKP52_RS12695

2. alpha,alpha-Trehalose:orthophosphate beta-D-glucosyltransferase, EC 2.4.1.64
   Phosphate + TRHL <=> D-Glucose + beta-D-Glucose 1-phosphate  (cytosol)
   Genes: SKP52_RS07715

3. Maltose:phosphate 1-beta-D-glucosyltransferase, EC 2.4.1.8
   Phosphate + Maltose <=> D-Glucose + beta-D-Glucose 1-phosphate  (cytosol)
   Genes: SKP52_RS07715

4. cellobiose glucohydrolase, EC 3.2.1.21
   H2O + CELB => 2 beta-D-Glucose  (cytosol)
   Genes: (SKP52_RS12560 and SKP52_RS06675 and SKP52_RS11800) or (SKP52_RS07745 and SKP52_RS19560)

5. cellobiose glucohydrolase, EC 3.2.1.21, 3.2.1.74
   H2O + CELB => 2 D-Glucose  (cytosol)
   Genes: SKP52_RS12560 and SKP52_RS06675 and SKP52_RS11800

Subsystem: Starch and sucrose metabolism